Pyrimidine catabolism in Escherichia coli P0298942 4
Subsystem of AGORA2 Escherichia coli P0298942 4, a genome-scale metabolic model of Escherichia coli P0298942 4, version 2.01. It holds 12 reactions and 7 genes.

1. Cytosine Deaminase, EC 3.5.4.1
   cytosine + H2O + H+ → Ammonium + uracil  (cytosol)
   Genes: ECP02989424_RS03525

2. Pyrimidine-Nucleoside Phosphorylase (Uracil), EC 2.4.2.2, 2.4.2.3
   phosphate + Uridine ⇌ alpha-D-Ribose 1-phosphate + uracil  (cytosol)
   Genes: ECP02989424_RS22905

3. DUTP Diphosphatase, EC 3.6.1.-, 3.6.1.23, 3.6.1.9
   dUTP + H2O → dUMP + H+ + Diphosphate  (cytosol)
   Genes: ECP02989424_RS21825

4. 5-Nucleotidase (dUMP), EC 3.1.3.5, 3.1.3.89
   dUMP + H2O → Deoxyuridine + phosphate  (cytosol)
   Genes: ECP02989424_RS04265 or ECP02989424_RS16825

5. 5-Methylcytosine aminohydrolase, EC 3.5.4.1
   5-Methylcytosine + H2O + H+ → Ammonium + Thymine  (cytosol)
   Genes: ECP02989424_RS03525

6. Thymidine Phosphorylase, EC 2.4.2.2, 2.4.2.4
   phosphate + Thymidine ⇌ 2-Deoxy-D-ribose 1-phosphate + Thymine  (cytosol)
   Genes: ECP02989424_RS26520

7. 5-Nucleotidase (UMP), EC 3.1.3.5
   H2O + UMP → phosphate + Uridine  (cytosol)
   Genes: ECP02989424_RS04265

8. 5-Nucleotidase (dCMP), EC 3.1.3.5, 3.1.3.89
   dCMP + H2O → Deoxycytidine + phosphate  (cytosol)
   Genes: ECP02989424_RS04265

9. Deoxycytidine Deaminase, EC 3.5.4.5
   Deoxycytidine + H2O + H+ → Deoxyuridine + Ammonium  (cytosol)
   Genes: ECP02989424_RS13855

10. 5-Nucleotidase (CMP), EC 3.1.3.5, 3.1.3.91
   CMP + H2O → Cytidine + phosphate  (cytosol)
   Genes: ECP02989424_RS04265

11. Cytidine Deaminase, EC 3.5.4.5
   Cytidine + H2O + H+ → Ammonium + Uridine  (cytosol)
   Genes: ECP02989424_RS13855

12. 5-Nucleotidase (dTMP), EC 3.1.3.35, 3.1.3.5, 3.1.3.89
   dTMP + H2O → phosphate + Thymidine  (cytosol)
   Genes: ECP02989424_RS04265

Genes: ECP02989424_RS03525, ECP02989424_RS13855, ECP02989424_RS21825, ECP02989424_RS04265, ECP02989424_RS16825, ECP02989424_RS22905, ECP02989424_RS26520